Citric acid cycle in Escherichia coli P0299438 7
Subsystem of AGORA2 Escherichia coli P0299438 7, a genome-scale metabolic model of Escherichia coli P0299438 7, version 2.01. It holds 25 reactions and 32 genes.

- Citrate ⇌ cis-Aconitate + H2O in the cytosol. aconitase (half-reaction A, Citrate hydro-lyase) (EC 4.2.1.3), encoded by ECP02994387_RS22320 or (ECP02994387_RS16685 and ECP02994387_RS16685). MetaNetX MNXR443.
- cis-Aconitate + H2O ⇌ Isocitrate in the cytosol. aconitase (half-reaction B, Isocitrate hydro-lyase) (EC 4.2.1.3), encoded by ECP02994387_RS22320 or (ECP02994387_RS16685 and ECP02994387_RS16685). MetaNetX MNXR30609.
- Isocitrate + NAD+ → 2-Oxoglutarate + CO2 + NADH in the cytosol. isocitrate dehydrogenase NAD irreversible, no gene assigned.
- 2-Oxoglutarate + H+ + Thiamine diphosphate → 3-Carboxy-1-hydroxypropyl-ThPP + CO2 in the cytosol. 2-oxoglutarate dehydrogenase (EC 1.2.4.2), encoded by 1116042.3.269_13.peg or 1116042.3.840_11.peg or 1116042.3.841_12.peg. MetaNetX MNXR70375.
- 3-Carboxy-1-hydroxypropyl-ThPP + lipoamide ⇌ S-Succinyldihydrolipoamide + Thiamine diphosphate in the cytosol. 3-Carboxy-1-hydroxypropyl-ThPP:lipoamide (EC 1.2.4.2), encoded by 1116042.3.269_13.peg or 1116042.3.840_11.peg or 1116042.3.841_12.peg. MetaNetX MNXR79613.
- Isocitrate + NADP+ → 2-Oxoglutarate + CO2 + NADPH in the cytosol. Isocitrate Dehydrogenase (NADP) (EC 1.1.1.42), encoded by 1116042.3.1343_7.peg.
- Isocitrate → glyoxylate + Succinate in the cytosol. Isocitrate lyase (EC 4.1.3.1), encoded by 1116042.3.4692_41.peg. MetaNetX MNXR31733.
- FAD + Succinate → FADH2 + Fumarate in the cytosol. succinate dehydrogenase, no gene assigned.
- Fumarate + Menaquinol 8 → Menaquinone 8 + Succinate in the cytosol. fumarate reductase (EC 1.3.99.1), encoded by 1116042.3.4851_26.peg or 1116042.3.4852_24.peg. MetaNetX MNXR26704.
- L-malate + Menaquinone 8 → Menaquinol 8 + Oxaloacetate in the cytosol. Malate dehydrogenase (menaquinone 8 as acceptor) (EC 1.1.5.4), encoded by 1116042.3.2593_40.peg. MetaNetX MNXR26688.
- L-malate + NAD+ ⇌ H+ + NADH + Oxaloacetate in the cytosol. Malate Dehydrogenase (EC 1.1.1.299, 1.1.1.37), encoded by 1116042.3.3838_38.peg or 1116042.3.950_38.peg. Rhea 21435; KEGG R00342; MetaNetX MNXR101439.
- Citrate + CoA + H+ ⇌ Acetyl-CoA + H2O + Oxaloacetate in the cytosol. Oxaloacetate synthase, reversible (EC 2.3.3.1, 2.3.3.3, 4.1.3.7), encoded by 1116042.3.834.peg. MetaNetX MNXR1298.
- ATP + Oxaloacetate → ADP + CO2 + Phosphoenolpyruvate in the cytosol. phosphoenolpyruvate carboxykinase (EC 4.1.1.49), no gene assigned.
- Menaquinone 8 + Succinate → Fumarate + Menaquinol 8 in the cytosol. succinate dehydrogenase (irreversible) (menaquinone8), encoded by 1116042.3.836_29.peg or 1116042.3.837_33.peg.
- 2-Demethylmenaquinol 8 + Fumarate → 2-Demethylmenaquinone 8 + Succinate in the cytosol. fumarate reductase (EC 1.3.99.1), encoded by 1116042.3.4851_26.peg or 1116042.3.4852_24.peg. MetaNetX MNXR69006.
- Ubiquinone-8 + Succinate → Fumarate + Ubiquinol-8 in the cytosol. succinate dehydrogenase (irreversible) (EC 1.3.5.2), encoded by 1116042.3.836_29.peg or 1116042.3.837_33.peg. MetaNetX MNXR69008.
- Fumarate + Ubiquinol-8 → Ubiquinone-8 + Succinate in the cytosol. fumarate reductase (EC 1.3.99.1), no gene assigned.
- ATP + CoA + Succinate ⇌ ADP + phosphate + Succinyl-CoA in the cytosol. succinyl-CoA synthetase (ADP-forming) (EC 6.2.1.5), encoded by 1116042.3.842_21.peg or 1116042.3.843_20.peg. MetaNetX MNXR4958.
- dihydrolipoamide + Succinyl-CoA → S-Succinyldihydrolipoamide + CoA in the cytosol. succinyl-CoA:enzyme N6-(dihydrolipoyl)lysine S-succinyltransferase, irreversible, encoded by 1116042.3.269_13.peg or 1116042.3.840_11.peg or 1116042.3.841_12.peg.
- Fumarate + H2O ⇌ L-malate in the cytosol. Fumarase (EC 4.2.1.2), encoded by 1116042.3.1772_36.peg or 1116042.3.1773_34.peg or 1116042.3.4818_35.peg or 1116042.3.4837_36.peg. Rhea 12463; KEGG R01082; MetaNetX MNXR99705.
- FAD + L-malate → FADH2 + Oxaloacetate in the cytosol. (S)-Malate:FAD oxidoreductase, irreversible, encoded by ECP02994387_RS11555.
- L-malate + Ubiquinone-8 → Oxaloacetate + Ubiquinol-8 in the cytosol. Malate dehydrogenase (ubiquinone 8 as acceptor) (EC 1.1.5.4), encoded by 1116042.3.2593_40.peg. MetaNetX MNXR69427.
- L-malate + NAD+ → CO2 + NADH + Pyruvate in the cytosol. malic enzyme (NAD) (EC 1.1.1.38), encoded by ECP02994387_RS15880. MetaNetX MNXR3470.
- Citrate → Acetate + Oxaloacetate in the cytosol. Citrate Lyase (EC 4.1.3.6), encoded by ECP02994387_RS20135 or ECP02994387_RS20140 or ECP02994387_RS20130. Rhea 10763; KEGG R00362; MetaNetX MNXR96731.
- FADH2 + Ubiquinone-8 ⇌ FAD + Ubiquinol-8 in the cytosol. succinate dehyrdogenase (EC 1.3.99.1), encoded by ((ECP02994387_RS19645 or ECP02994387_RS01070) and (ECP02994387_RS19650 or ECP02994387_RS01065)) or ECP02994387_RS19660 or ECP02994387_RS19655. MetaNetX MNXR84240.

Genes: 1116042.3.269_13.peg, 1116042.3.840_11.peg, 1116042.3.841_12.peg, ECP02994387_RS22320, ECP02994387_RS16685, ECP02994387_RS20135, ECP02994387_RS20140, ECP02994387_RS20130, 1116042.3.4851_26.peg, 1116042.3.4852_24.peg, 1116042.3.1772_36.peg, 1116042.3.1773_34.peg, 1116042.3.4818_35.peg, 1116042.3.4837_36.peg, 1116042.3.1343_7.peg, 1116042.3.4692_41.peg, ECP02994387_RS11555, 1116042.3.3838_38.peg, 1116042.3.950_38.peg, 1116042.3.2593_40.peg, ECP02994387_RS15880, 1116042.3.834.peg, ECP02994387_RS19645, ECP02994387_RS01070, ECP02994387_RS19650, ECP02994387_RS01065, ECP02994387_RS19660, ECP02994387_RS19655, 1116042.3.836_29.peg, 1116042.3.837_33.peg, 1116042.3.842_21.peg, 1116042.3.843_20.peg